One subsystem of SRR9205578.asm1 (Gibbons-Lab/2021_microbiome_course_data), a genome-scale metabolic model of an organism or community that the file does not name: 38 reactions and 20 genes.
The model file names no subsystems; reactions are grouped by the subsystem or pathway that their identifiers have in BiGG, VMH, KEGG or MetaCyc, so a group may be only a fragment of its pathway.

1. L arabinitol transport via passive diffusion
   L Arabinitol [extracellular space] <-> L Arabinitol [cytosol]

2. Acetaldehyde reversible transport
   Acetaldehyde [extracellular space] <-> Acetaldehyde [cytosol]
   Genes: none (spontaneous)

3. N-acetyl-D-mannosamine transport via PTS
   N-Acetyl-D-mannosamine [extracellular space] + Phosphoenolpyruvate [cytosol] -> N-Acetyl-D-mannosamine 6-phosphate [cytosol] + Pyruvate [cytosol]
   Genes: k141_26_24

4. L alanine reversible transport via proton symport
   L-Alanine [extracellular space] + H+ [extracellular space] -> L-Alanine [cytosol] + H+ [cytosol]
   Genes: k141_22_5

5. Alanine-Sodium symporter
   L-Alanine [extracellular space] + Sodium [extracellular space] -> L-Alanine [cytosol] + Sodium [cytosol]
   Genes: k141_14_52 or k141_22_5 or k141_6_145

6. L arganine reversible transport via proton symport
   L-Arginine [extracellular space] + H+ [extracellular space] -> L-Arginine [cytosol] + H+ [cytosol]
   Genes: k141_6_145

7. ARGtiDF
   L-Arginine [extracellular space] <-> L-Arginine [cytosol]
   Genes: k141_6_145

8. L-asparagine transport in via sodium symport
   L-Asparagine [extracellular space] + Sodium [extracellular space] -> L-Asparagine [cytosol] + Sodium [cytosol]
   Genes: k141_14_52

9. Benzoate transport (diffusion)
   Benzoate [extracellular space] <-> Benzoate [cytosol]
   Genes: none (spontaneous)

10. CAATPS
   ATP [cytosol] + 2 Calcium [cytosol] + H2O [cytosol] -> ADP [cytosol] + 2 Calcium [extracellular space] + H+ [extracellular space] + Phosphate [cytosol]
   Genes: k141_43_39

11. CO2 transporter via diffusion
   CO2 [extracellular space] <-> CO2 [cytosol]
   Genes: none (spontaneous)

12. Ethanolamine transport via diffusion  extracellular
   Ethanolamine [extracellular space] <-> Ethanolamine [cytosol]

13. Iron  II  transport
   Fe2+ [extracellular space] -> Fe2+ [cytosol]
   Genes: k141_11_51 or k141_11_52 or k141_11_53 or k141_6_138

14. Fructose transport via PEP:Pyr PTS (f6p generating)
   D-Fructose [extracellular space] + Phosphoenolpyruvate [cytosol] -> D-Fructose 6-phosphate [cytosol] + Pyruvate [cytosol]
   Genes: k141_12_111

15. D-glucose transport in via proton symport
   D-Glucose [extracellular space] + H+ [extracellular space] -> D-Glucose [cytosol] + H+ [cytosol]
   Genes: k141_22_188

16. Glycine reversible transport via proton symport
   Glycine [extracellular space] + H+ [extracellular space] -> Glycine [cytosol] + H+ [cytosol]
   Genes: k141_22_5

17. Glycine transport via sodium symport
   Glycine [extracellular space] + Sodium [extracellular space] -> Glycine [cytosol] + Sodium [cytosol]
   Genes: k141_14_52 or k141_22_5

18. Guanine transport
   Guanine [extracellular space] <-> Guanine [cytosol]
   Genes: k141_12_153

19. H2O transport via diffusion
   H2O [extracellular space] <-> H2O [cytosol]
   Genes: k141_22_188 (can also be spontaneous)

20. HMR 9638
   4-Aminobutanal [cytosol] <-> 4-Aminobutanal [extracellular space]

21. Potassium reversible transport  via proton symport
   H+ [extracellular space] + Potassium [extracellular space] -> H+ [cytosol] + Potassium [cytosol]
   Genes: k141_6_194 or k141_6_236

22. LYStiDF
   L-Lysine [extracellular space] <-> L-Lysine [cytosol]
   Genes: k141_6_145

23. D mannose transport in via proton symport
   H+ [extracellular space] + D-Mannose [extracellular space] -> H+ [cytosol] + D-Mannose [cytosol]
   Genes: k141_19_176

24. Sodium transport (uniport)
   Sodium [extracellular space] -> Sodium [cytosol]
   Genes: k141_22_188

25. Sodium proton antiporter  HNA is 11
   H+ [extracellular space] + Sodium [cytosol] -> H+ [cytosol] + Sodium [extracellular space]
   Genes: k141_23_118 or k141_6_139 or k141_7_38

26. Nicotinamide acid uptake
   Nicotinamide [extracellular space] <-> Nicotinamide [cytosol]

27. Octadecenoate  n C181  transport in via uniport
   Octadecenoate (n-C18:1) [extracellular space] <-> Octadecenoate (n-C18:1) [cytosol]

28. Phenylacetaldehyde transport  extracellular
   Phenylacetaldehyde [cytosol] <-> Phenylacetaldehyde [extracellular space]

29. Heme transport
   Protoheme [extracellular space] <-> Protoheme [cytosol]

30. Phosphate reversible transport via symport
   H+ [extracellular space] + Phosphate [extracellular space] -> H+ [cytosol] + Phosphate [cytosol]
   Genes: k141_17_123

31. L proline reversible transport via proton symport
   H+ [extracellular space] + L-Proline [extracellular space] -> H+ [cytosol] + L-Proline [cytosol]
   Genes: k141_17_11 or k141_6_145

32. Pyridoxine transport via diffusion
   Pyridoxine [extracellular space] <-> Pyridoxine [cytosol]

33. Spermidine transport in via proton antiport
   H+ [extracellular space] + Spermidine [cytosol] -> H+ [cytosol] + Spermidine [extracellular space]

34. Thymine reversible transport via facilated diffusion
   Thymine [extracellular space] <-> Thymine [cytosol]
   Genes: k141_12_153

35. Uracil transport via facilated diffusion
   Uracil [extracellular space] <-> Uracil [cytosol]
   Genes: k141_12_153

36. Urea transport via facilitate diffusion
   Urea [extracellular space] <-> Urea [cytosol]
   Genes: k141_22_188

37. Ornithine transport via diffusion
   Ornithine [extracellular space] <-> Ornithine [cytosol]
   Genes: k141_6_145

38. Putrescine/ornithine antiporter
   Ornithine [cytosol] + Putrescine [extracellular space] <-> Ornithine [extracellular space] + Putrescine [cytosol]

Genes: k141_26_24, k141_22_5, k141_14_52, k141_6_145, k141_43_39, k141_11_51, k141_11_52, k141_11_53, k141_6_138, k141_12_111, k141_22_188, k141_12_153, k141_6_194, k141_6_236, k141_19_176, k141_23_118, k141_6_139, k141_7_38, k141_17_123, k141_17_11

Subsystem: Transport, extracellular